A KEGG organism pathway
Organism: Paenibacillus larvae (Prokaryotes > Bacteria > Bacilli > Paenibacillus)
Genes are placed on KEGG's reference pathway by orthology. The organism may not use every step.

Reaction sequence 1
1. Acetyl-[acyl-carrier protein] + Malonyl-[acyl-carrier protein] => Acetoacetyl-[acp]. Acetyl-[acyl-carrier protein] + Malonyl-[acyl-carrier protein] <=> Acetoacetyl-[acp] + CO2 + Acyl-carrier protein (R04355, EC 2.3.1.179). Catalysed by 3-oxoacyl-[acyl-carrier-protein] synthase II: fabF1 (ERIC2_c05920), fabF2 (ERIC2_c09240), fabF3 (ERIC2_c22040).
2. Acetoacetyl-[acp] => (3R)-3-Hydroxybutanoyl-[acyl-carrier protein]. (3R)-3-Hydroxybutanoyl-[acyl-carrier protein] + NADP+ <=> Acetoacetyl-[acp] + NADPH + H+ (R04533, EC 1.1.1.100). Catalysed by 3-oxoacyl-[acyl-carrier protein] reductase: fabG1 (ERIC2_c09160), ERIC2_c21000, fabG2 (ERIC2_c22060), ERIC2_c29760.
3. (3R)-3-Hydroxybutanoyl-[acyl-carrier protein] => But-2-enoyl-[acyl-carrier protein]. (3R)-3-Hydroxybutanoyl-[acyl-carrier protein] <=> But-2-enoyl-[acyl-carrier protein] + H2O (R04428, EC 4.2.1.59). Catalysed by 3-hydroxyacyl-[acyl-carrier-protein] dehydratase: fabZ1 (ERIC2_c00780), fabZ2 (ERIC2_c09190).
4. But-2-enoyl-[acyl-carrier protein] => Butyryl-[acp]. Butyryl-[acp] + NAD+ <=> But-2-enoyl-[acyl-carrier protein] + NADH + H+ (R04429, EC 1.3.1.9). Catalysed by enoyl-[acyl-carrier protein] reductase I: fabI (ERIC2_c07770). Alternatively: Butyryl-[acp] + NADP+ <=> But-2-enoyl-[acyl-carrier protein] + NADPH + H+ (R04430, EC 1.3.1.10). Catalysed by enoyl-[acyl-carrier protein] reductase I: fabI.
5. Butyryl-[acp] + Malonyl-[acyl-carrier protein] => 3-Oxohexanoyl-[acp]. Butyryl-[acp] + Malonyl-[acyl-carrier protein] <=> 3-Oxohexanoyl-[acp] + CO2 + Acyl-carrier protein (R04952, EC 2.3.1.179). Catalysed by 3-oxoacyl-[acyl-carrier-protein] synthase II: fabF1, fabF2, fabF3.
6. 3-Oxohexanoyl-[acp] => (3R)-3-Hydroxyhexanoyl-[acyl-carrier protein]. (3R)-3-Hydroxyhexanoyl-[acyl-carrier protein] + NADP+ <=> 3-Oxohexanoyl-[acp] + NADPH + H+ (R04953, EC 1.1.1.100). Catalysed by 3-oxoacyl-[acyl-carrier protein] reductase: fabG1, ERIC2_c21000, fabG2, ERIC2_c29760.
7. (3R)-3-Hydroxyhexanoyl-[acyl-carrier protein] => trans-Hex-2-enoyl-[acp]. (3R)-3-Hydroxyhexanoyl-[acyl-carrier protein] <=> trans-Hex-2-enoyl-[acp] + H2O (R04954, EC 4.2.1.59). Catalysed by 3-hydroxyacyl-[acyl-carrier-protein] dehydratase: fabZ1, fabZ2.
8. trans-Hex-2-enoyl-[acp] => Hexanoyl-[acp]. Hexanoyl-[acp] + NAD+ <=> trans-Hex-2-enoyl-[acp] + NADH + H+ (R04955, EC 1.3.1.9). Catalysed by enoyl-[acyl-carrier protein] reductase I: fabI. Alternatively: Hexanoyl-[acp] + NADP+ <=> trans-Hex-2-enoyl-[acp] + NADPH + H+ (R04956, EC 1.3.1.10). Catalysed by enoyl-[acyl-carrier protein] reductase I: fabI.
9. Hexanoyl-[acp] + Malonyl-[acyl-carrier protein] => 3-Oxooctanoyl-[acp]. Hexanoyl-[acp] + Malonyl-[acyl-carrier protein] <=> 3-Oxooctanoyl-[acp] + CO2 + Acyl-carrier protein (R04957, EC 2.3.1.179). Catalysed by 3-oxoacyl-[acyl-carrier-protein] synthase II: fabF1, fabF2, fabF3.
10. 3-Oxooctanoyl-[acp] => (3R)-3-Hydroxyoctanoyl-[acyl-carrier protein]. (3R)-3-Hydroxyoctanoyl-[acyl-carrier protein] + NADP+ <=> 3-Oxooctanoyl-[acp] + NADPH + H+ (R04536, EC 1.1.1.100). Catalysed by 3-oxoacyl-[acyl-carrier protein] reductase: fabG1, ERIC2_c21000, fabG2, ERIC2_c29760.
11. (3R)-3-Hydroxyoctanoyl-[acyl-carrier protein] => trans-Oct-2-enoyl-[acp]. (3R)-3-Hydroxyoctanoyl-[acyl-carrier protein] <=> trans-Oct-2-enoyl-[acp] + H2O (R04537, EC 4.2.1.59). Catalysed by 3-hydroxyacyl-[acyl-carrier-protein] dehydratase: fabZ1, fabZ2.
12. trans-Oct-2-enoyl-[acp] => Octanoyl-[acp]. Octanoyl-[acp] + NAD+ <=> trans-Oct-2-enoyl-[acp] + NADH + H+ (R04958, EC 1.3.1.9). Catalysed by enoyl-[acyl-carrier protein] reductase I: fabI. Alternatively: Octanoyl-[acp] + NADP+ <=> trans-Oct-2-enoyl-[acp] + NADPH + H+ (R04959, EC 1.3.1.10). Catalysed by enoyl-[acyl-carrier protein] reductase I: fabI.
13. Octanoyl-[acp] + Malonyl-[acyl-carrier protein] => 3-Oxodecanoyl-[acp]. Octanoyl-[acp] + Malonyl-[acyl-carrier protein] <=> 3-Oxodecanoyl-[acp] + CO2 + Acyl-carrier protein (R04960, EC 2.3.1.179). Catalysed by 3-oxoacyl-[acyl-carrier-protein] synthase II: fabF1, fabF2, fabF3.
14. 3-Oxodecanoyl-[acp] => (3R)-3-Hydroxydecanoyl-[acyl-carrier protein]. (3R)-3-Hydroxydecanoyl-[acyl-carrier protein] + NADP+ <=> 3-Oxodecanoyl-[acp] + NADPH (R04534, EC 1.1.1.100). Catalysed by 3-oxoacyl-[acyl-carrier protein] reductase: fabG1, ERIC2_c21000, fabG2, ERIC2_c29760.
15. (3R)-3-Hydroxydecanoyl-[acyl-carrier protein] => trans-Dec-2-enoyl-[acp]. (3R)-3-Hydroxydecanoyl-[acyl-carrier protein] <=> trans-Dec-2-enoyl-[acp] + H2O (R04535, EC 4.2.1.59). Catalysed by 3-hydroxyacyl-[acyl-carrier-protein] dehydratase: fabZ1, fabZ2.
16. trans-Dec-2-enoyl-[acp] => Decanoyl-[acp]. Decanoyl-[acp] + NAD+ <=> trans-Dec-2-enoyl-[acp] + NADH + H+ (R04961, EC 1.3.1.9). Catalysed by enoyl-[acyl-carrier protein] reductase I: fabI. Alternatively: Decanoyl-[acp] + NADP+ <=> trans-Dec-2-enoyl-[acp] + NADPH + H+ (R04962, EC 1.3.1.10). Catalysed by enoyl-[acyl-carrier protein] reductase I: fabI.
17. Decanoyl-[acp] + Malonyl-[acyl-carrier protein] => 3-Oxododecanoyl-[acp]. Decanoyl-[acp] + Malonyl-[acyl-carrier protein] <=> 3-Oxododecanoyl-[acp] + CO2 + Acyl-carrier protein (R04963, EC 2.3.1.179). Catalysed by 3-oxoacyl-[acyl-carrier-protein] synthase II: fabF1, fabF2, fabF3.
18. 3-Oxododecanoyl-[acp] => (3R)-3-Hydroxydodecanoyl-[acyl-carrier protein]. (3R)-3-Hydroxydodecanoyl-[acyl-carrier protein] + NADP+ <=> 3-Oxododecanoyl-[acp] + NADPH + H+ (R04964, EC 1.1.1.100). Catalysed by 3-oxoacyl-[acyl-carrier protein] reductase: fabG1, ERIC2_c21000, fabG2, ERIC2_c29760.
19. (3R)-3-Hydroxydodecanoyl-[acyl-carrier protein] => trans-Dodec-2-enoyl-[acp]. (3R)-3-Hydroxydodecanoyl-[acyl-carrier protein] <=> trans-Dodec-2-enoyl-[acp] + H2O (R04965, EC 4.2.1.59). Catalysed by 3-hydroxyacyl-[acyl-carrier-protein] dehydratase: fabZ1, fabZ2.
20. trans-Dodec-2-enoyl-[acp] => Dodecanoyl-[acyl-carrier protein]. Dodecanoyl-[acyl-carrier protein] + NAD+ <=> trans-Dodec-2-enoyl-[acp] + NADH + H+ (R04724, EC 1.3.1.9). Catalysed by enoyl-[acyl-carrier protein] reductase I: fabI. Alternatively: Dodecanoyl-[acyl-carrier protein] + NADP+ <=> trans-Dodec-2-enoyl-[acp] + NADPH + H+ (R04725, EC 1.3.1.10). Catalysed by enoyl-[acyl-carrier protein] reductase I: fabI.
21. Dodecanoyl-[acyl-carrier protein] + Malonyl-[acyl-carrier protein] => 3-Oxotetradecanoyl-[acp]. Dodecanoyl-[acyl-carrier protein] + Malonyl-[acyl-carrier protein] <=> 3-Oxotetradecanoyl-[acp] + CO2 + Acyl-carrier protein (R04726, EC 2.3.1.179). Catalysed by 3-oxoacyl-[acyl-carrier-protein] synthase II: fabF1, fabF2, fabF3.
22. 3-Oxotetradecanoyl-[acp] => (3R)-3-Hydroxytetradecanoyl-[acyl-carrier protein]. (3R)-3-Hydroxytetradecanoyl-[acyl-carrier protein] + NADP+ <=> 3-Oxotetradecanoyl-[acp] + NADPH + H+ (R04566, EC 1.1.1.100). Catalysed by 3-oxoacyl-[acyl-carrier protein] reductase: fabG1, ERIC2_c21000, fabG2, ERIC2_c29760.
23. (3R)-3-Hydroxytetradecanoyl-[acyl-carrier protein] => trans-Tetradec-2-enoyl-[acp]. (3R)-3-Hydroxytetradecanoyl-[acyl-carrier protein] <=> trans-Tetradec-2-enoyl-[acp] + H2O (R04568, EC 4.2.1.59). Catalysed by 3-hydroxyacyl-[acyl-carrier-protein] dehydratase: fabZ1, fabZ2.
24. trans-Tetradec-2-enoyl-[acp] => Tetradecanoyl-[acp]. Tetradecanoyl-[acp] + NAD+ <=> trans-Tetradec-2-enoyl-[acp] + NADH + H+ (R04966, EC 1.3.1.9). Catalysed by enoyl-[acyl-carrier protein] reductase I: fabI. Alternatively: Tetradecanoyl-[acp] + NADP+ <=> trans-Tetradec-2-enoyl-[acp] + NADPH + H+ (R04967, EC 1.3.1.10). Catalysed by enoyl-[acyl-carrier protein] reductase I: fabI.
25. Tetradecanoyl-[acp] + Malonyl-[acyl-carrier protein] => 3-Oxohexadecanoyl-[acp]. Tetradecanoyl-[acp] + Malonyl-[acyl-carrier protein] <=> 3-Oxohexadecanoyl-[acp] + CO2 + Acyl-carrier protein (R04968, EC 2.3.1.179). Catalysed by 3-oxoacyl-[acyl-carrier-protein] synthase II: fabF1, fabF2, fabF3.
26. 3-Oxohexadecanoyl-[acp] => (3R)-3-Hydroxypalmitoyl-[acyl-carrier protein]. (3R)-3-Hydroxypalmitoyl-[acyl-carrier protein] + NADP+ <=> 3-Oxohexadecanoyl-[acp] + NADPH + H+ (R04543, EC 1.1.1.100). Catalysed by 3-oxoacyl-[acyl-carrier protein] reductase: fabG1, ERIC2_c21000, fabG2, ERIC2_c29760.
27. (3R)-3-Hydroxypalmitoyl-[acyl-carrier protein] => trans-Hexadec-2-enoyl-[acp]. (3R)-3-Hydroxypalmitoyl-[acyl-carrier protein] <=> trans-Hexadec-2-enoyl-[acp] + H2O (R04544, EC 4.2.1.59). Catalysed by 3-hydroxyacyl-[acyl-carrier-protein] dehydratase: fabZ1, fabZ2.
28. trans-Hexadec-2-enoyl-[acp] => Hexadecanoyl-[acp]. Hexadecanoyl-[acp] + NAD+ <=> trans-Hexadec-2-enoyl-[acp] + NADH + H+ (R04969, EC 1.3.1.9). Catalysed by enoyl-[acyl-carrier protein] reductase I: fabI. Alternatively: Hexadecanoyl-[acp] + NADP+ <=> trans-Hexadec-2-enoyl-[acp] + NADPH + H+ (R04970, EC 1.3.1.10). Catalysed by enoyl-[acyl-carrier protein] reductase I: fabI.

Reaction sequence 2 (genes listed for only part of it)
1. Acetyl-CoA => Malonyl-CoA. ATP + Acetyl-CoA + HCO3- <=> ADP + Orthophosphate + Malonyl-CoA (R00742, EC 6.4.1.2). Catalysed by acetyl-CoA carboxylase, biotin carboxylase subunit: accC (ERIC2_c32900); acetyl-CoA carboxylase carboxyl transferase subunit alpha: accA (ERIC2_c34280); acetyl-CoA carboxylase carboxyl transferase subunit beta: accD (ERIC2_c34290); acetyl-CoA carboxylase biotin carboxyl carrier protein: accB (ERIC2_c32910).
2. Malonyl-CoA => Malonyl-[acyl-carrier protein]. Malonyl-CoA + Acyl-carrier protein <=> CoA + Malonyl-[acyl-carrier protein] (R01626, EC 2.3.1.39). Catalysed by [acyl-carrier-protein] S-malonyltransferase: ERIC2_c09150, ERIC2_c18780, fabD (ERIC2_c22070).
3. From the substrate of step 1: Acetyl-CoA => Acetyl-[acyl-carrier protein]. Reaction R01624. No gene is listed for this step.
4. Acetyl-[acyl-carrier protein] + Malonyl-[acyl-carrier protein] => Acetoacetyl-[acp]. Reaction R04355 (fabF1, fabF2, fabF3), as in step 1 of reaction sequence 1.
* Alternative to steps 3-4: Acetyl-CoA + Malonyl-[acyl-carrier protein] => Acetoacetyl-[acp]. Acetyl-CoA + Malonyl-[acyl-carrier protein] <=> Acetoacetyl-[acp] + CoA + CO2 (R10707, EC 2.3.1.180). Catalysed by 3-oxoacyl-[acyl-carrier-protein] synthase III: fabH1 (ERIC2_c22080), fabH2 (ERIC2_c28960).

Reaction sequence 3 (genes listed for only part of it)
1. Palmitoyl-CoA => trans-Hexadec-2-enoyl-CoA. Reaction R01279. No gene is listed for this step.
2. trans-Hexadec-2-enoyl-CoA <=> (S)-3-Hydroxyhexadecanoyl-CoA. (S)-3-Hydroxyhexadecanoyl-CoA <=> trans-Hexadec-2-enoyl-CoA + H2O (R04738, EC 4.2.1.17). Catalysed by enoyl-CoA hydratase: ERIC2_c10000.
3. (S)-3-Hydroxyhexadecanoyl-CoA <=> 3-Oxopalmitoyl-CoA. (S)-3-Hydroxyhexadecanoyl-CoA + NAD+ <=> 3-Oxopalmitoyl-CoA + NADH + H+ (R04737, EC 1.1.1.35). Catalysed by 3-hydroxyacyl-CoA dehydrogenase: fadN (ERIC2_c15390).
4. 3-Oxopalmitoyl-CoA <=> Tetradecanoyl-CoA + Acetyl-CoA. Tetradecanoyl-CoA + Acetyl-CoA <=> CoA + 3-Oxopalmitoyl-CoA (R03991, EC 2.3.1.16). Catalysed by acetyl-CoA acyltransferase: fadA (ERIC2_c15400).
5. Tetradecanoyl-CoA => trans-Tetradec-2-enoyl-CoA. Reaction R03990. No gene is listed for this step.
6. trans-Tetradec-2-enoyl-CoA <=> (S)-3-Hydroxytetradecanoyl-CoA. (S)-3-Hydroxytetradecanoyl-CoA <=> trans-Tetradec-2-enoyl-CoA + H2O (R04740, EC 4.2.1.17). Catalysed by enoyl-CoA hydratase: ERIC2_c10000.
7. (S)-3-Hydroxytetradecanoyl-CoA <=> 3-Oxotetradecanoyl-CoA. (S)-3-Hydroxytetradecanoyl-CoA + NAD+ <=> 3-Oxotetradecanoyl-CoA + NADH (R04739, EC 1.1.1.35). Catalysed by 3-hydroxyacyl-CoA dehydrogenase: fadN.
8. 3-Oxotetradecanoyl-CoA <=> Lauroyl-CoA + Acetyl-CoA. Lauroyl-CoA + Acetyl-CoA <=> CoA + 3-Oxotetradecanoyl-CoA (R03858, EC 2.3.1.16). Catalysed by acetyl-CoA acyltransferase: fadA.
9. Lauroyl-CoA => 2-trans-Dodecenoyl-CoA. Reaction R03857. No gene is listed for this step.
10. 2-trans-Dodecenoyl-CoA <=> (S)-3-Hydroxydodecanoyl-CoA. (S)-3-Hydroxydodecanoyl-CoA <=> 2-trans-Dodecenoyl-CoA + H2O (R04170, EC 4.2.1.17). Catalysed by enoyl-CoA hydratase: ERIC2_c10000.
11. (S)-3-Hydroxydodecanoyl-CoA <=> 3-Oxododecanoyl-CoA. (S)-3-Hydroxydodecanoyl-CoA + NAD+ <=> 3-Oxododecanoyl-CoA + NADH + H+ (R04741, EC 1.1.1.35). Catalysed by 3-hydroxyacyl-CoA dehydrogenase: fadN.
12. 3-Oxododecanoyl-CoA <=> Decanoyl-CoA + Acetyl-CoA. Decanoyl-CoA + Acetyl-CoA <=> CoA + 3-Oxododecanoyl-CoA (R04742, EC 2.3.1.16). Catalysed by acetyl-CoA acyltransferase: fadA.
13. Decanoyl-CoA => trans-Dec-2-enoyl-CoA. Reaction R04754. No gene is listed for this step.
14. trans-Dec-2-enoyl-CoA <=> (S)-Hydroxydecanoyl-CoA. (S)-Hydroxydecanoyl-CoA <=> trans-Dec-2-enoyl-CoA + H2O (R04744, EC 4.2.1.17). Catalysed by enoyl-CoA hydratase: ERIC2_c10000.
15. (S)-Hydroxydecanoyl-CoA <=> 3-Oxodecanoyl-CoA. (S)-Hydroxydecanoyl-CoA + NAD+ <=> 3-Oxodecanoyl-CoA + NADH + H+ (R04743, EC 1.1.1.35). Catalysed by 3-hydroxyacyl-CoA dehydrogenase: fadN.
16. 3-Oxodecanoyl-CoA <=> Octanoyl-CoA + Acetyl-CoA. Octanoyl-CoA + Acetyl-CoA <=> CoA + 3-Oxodecanoyl-CoA (R03778, EC 2.3.1.16). Catalysed by acetyl-CoA acyltransferase: fadA.
17. Octanoyl-CoA => trans-Oct-2-enoyl-CoA. Reaction R03777. No gene is listed for this step.
18. trans-Oct-2-enoyl-CoA <=> (S)-3-Hydroxyoctanoyl-CoA. (S)-3-Hydroxyoctanoyl-CoA <=> trans-Oct-2-enoyl-CoA + H2O (R04746, EC 4.2.1.17). Catalysed by enoyl-CoA hydratase: ERIC2_c10000.
19. (S)-3-Hydroxyoctanoyl-CoA <=> 3-Oxooctanoyl-CoA. (S)-3-Hydroxyoctanoyl-CoA + NAD+ <=> 3-Oxooctanoyl-CoA + NADH + H+ (R04745, EC 1.1.1.35). Catalysed by 3-hydroxyacyl-CoA dehydrogenase: fadN.
20. 3-Oxooctanoyl-CoA <=> Hexanoyl-CoA + Acetyl-CoA. Hexanoyl-CoA + Acetyl-CoA <=> CoA + 3-Oxooctanoyl-CoA (R04747, EC 2.3.1.16). Catalysed by acetyl-CoA acyltransferase: fadA.
21. Hexanoyl-CoA => trans-Hex-2-enoyl-CoA. Reaction R04751. No gene is listed for this step.
22. trans-Hex-2-enoyl-CoA <=> (S)-Hydroxyhexanoyl-CoA. (S)-Hydroxyhexanoyl-CoA <=> trans-Hex-2-enoyl-CoA + H2O (R04749, EC 4.2.1.17). Catalysed by enoyl-CoA hydratase: ERIC2_c10000.
23. (S)-Hydroxyhexanoyl-CoA <=> 3-Oxohexanoyl-CoA. (S)-Hydroxyhexanoyl-CoA + NAD+ <=> 3-Oxohexanoyl-CoA + NADH + H+ (R04748, EC 1.1.1.35). Catalysed by 3-hydroxyacyl-CoA dehydrogenase: fadN.
24. 3-Oxohexanoyl-CoA <=> Butanoyl-CoA + Acetyl-CoA. Acetyl-CoA + Butanoyl-CoA <=> CoA + 3-Oxohexanoyl-CoA (R01177, EC 2.3.1.16). Catalysed by acetyl-CoA acyltransferase: fadA.
25. Butanoyl-CoA <=> Crotonoyl-CoA. Reaction R01175. No gene is listed for this step.
26. Crotonoyl-CoA <=> (S)-3-Hydroxybutanoyl-CoA. (S)-3-Hydroxybutanoyl-CoA <=> Crotonoyl-CoA + H2O (R03026, EC 4.2.1.17). Catalysed by enoyl-CoA hydratase: ERIC2_c10000.
27. (S)-3-Hydroxybutanoyl-CoA <=> Acetoacetyl-CoA. (S)-3-Hydroxybutanoyl-CoA + NAD+ <=> Acetoacetyl-CoA + NADH + H+ (R01975, EC 1.1.1.35). Catalysed by 3-hydroxyacyl-CoA dehydrogenase: fadN.
28. Acetoacetyl-CoA <=> Acetyl-CoA. 2 Acetyl-CoA <=> CoA + Acetoacetyl-CoA (R00238, EC 2.3.1.16). Catalysed by acetyl-CoA acyltransferase: fadA.

Further reactions
* Hexadecanoic acid => Palmitoyl-CoA. ATP + Hexadecanoic acid + CoA <=> AMP + Palmitoyl-CoA + Diphosphate (R01280, EC 6.2.1.3). Catalysed by long-chain-fatty-acid---CoA ligase: lcfA (ERIC2_c15420).
* Hexadecanoyl-[acp] => 3-Oxostearoyl-[acp]. Hexadecanoyl-[acp] + Malonyl-[acyl-carrier protein] <=> 3-Oxostearoyl-[acp] + Acyl-carrier protein + CO2 (R07762, EC 2.3.1.179). Catalysed by 3-oxoacyl-[acyl-carrier-protein] synthase II: fabF1, fabF2, fabF3.
* 3-Oxostearoyl-[acp] => (3R)-3-Hydroxyoctadecanoyl-[acyl-carrier protein]. 3-Oxostearoyl-[acp] + NADPH + H+ <=> (3R)-3-Hydroxyoctadecanoyl-[acyl-carrier protein] + NADP+ (R07763, EC 1.1.1.100). Catalysed by 3-oxoacyl-[acyl-carrier protein] reductase: fabG1, ERIC2_c21000, fabG2, ERIC2_c29760.
* (3R)-3-Hydroxyoctadecanoyl-[acyl-carrier protein] => (2E)-Octadecenoyl-[acp]. (3R)-3-Hydroxyoctadecanoyl-[acyl-carrier protein] <=> (2E)-Octadecenoyl-[acp] + H2O (R07764, EC 2.3.1.-, 4.2.1.-). Catalysed by 3-hydroxyacyl-[acyl-carrier-protein] dehydratase: fabZ1, fabZ2.
* (2E)-Octadecenoyl-[acp] => Octadecanoyl-[acyl-carrier protein]. (2E)-Octadecenoyl-[acp] + NADH + H+ <=> Octadecanoyl-[acyl-carrier protein] + NAD+ (R07765, EC 1.3.1.9). Catalysed by enoyl-[acyl-carrier protein] reductase I: fabI.

The pathway described above: Fatty acid metabolism - Paenibacillus larvae
KEGG pathway plv01212
Class: Pathway map

Modules complete in this genome
* beta-Oxidation, acyl-CoA synthesis (M00086)
* Fatty acid biosynthesis, initiation (M00082)
* Fatty acid biosynthesis, elongation (M00083)
